One subsystem of Path2Models BMID000000142769, a genome-scale metabolic model of Sulfolobus acidocaldarius Ron12/I: 21 reactions and 26 genes.
The model assigns no subsystems; reactions are grouped by the KEGG pathway of their KEGG reaction, so a group may be only a fragment of its pathway. Arrows are two-way because the pipeline did not curate directions.

1. L-Cysteine:tRNA(Cys) ligase (AMP-forming), EC 6.1.1.16
   H(+) + ATP + L-cysteine zwitterion + tRNA(Cys) ⇌ diphosphate(3-) + AMP + L-cysteinyl-tRNA(Cys)  (intracellular)
   Genes: cysS

2. L-glutamate:tRNA(Glu) ligase (AMP-forming), EC 6.1.1.17, 6.1.1.24
   ATP + L-glutamate + tRNA(Glu) ⇌ diphosphate(3-) + AMP + L-glutamyl-tRNA(Glu)  (intracellular)
   Genes: SACRON12I_RS07250

3. Glu-tRNA(Gln):L-glutamine amido-ligase(ADP-forming), EC 6.3.5.7
   H2O + ATP + L-glutamine zwitterion + L-glutamyl-tRNA(Glu) ⇌ 2 H(+) + ADP + L-glutamate + Gln-tRNA(Gln) + phosphate  (intracellular)
   Genes: SACRON12I_RS01765 or gatB or SACRON12I_RS04350 or gatC or gatA or gatD or gatE

4. Asp-tRNA(Asn):L-glutamine amido-ligase (ADP-forming), EC 6.3.5.6
   H2O + ATP + L-glutamine zwitterion + L-aspartyl-tRNA(Asn) ⇌ 2 H(+) + ADP + L-glutamate + Asn-tRNA(Asn) + phosphate  (intracellular)
   Genes: SACRON12I_RS01765 or gatB or SACRON12I_RS04350 or gatC or gatA

5. L-Isoleucine:tRNA(Ile) ligase (AMP-forming), EC 6.1.1.5
   H(+) + diphosphate(3-) + AMP + L-isoleucyl-tRNA(Ile) ⇌ L-isoleucine zwitterion + ATP + tRNA(Ile)  (intracellular)
   Genes: ileS

6. L-Histidine:tRNA(His) ligase (AMP-forming), EC 6.1.1.21
   H(+) + diphosphate(3-) + AMP + L-histidyl-tRNA(His) ⇌ L-histidine zwitterion + ATP + tRNA(His)  (intracellular)
   Genes: hisS

7. L-Phenylalanine:tRNA(Ala) ligase (AMP-forming), EC 6.1.1.20
   H(+) + diphosphate(3-) + AMP + L-phenylalanyl-tRNA(Phe) ⇌ ATP + tRNA(Phe) + L-phenylalanine  (intracellular)
   Genes: pheT or pheS

8. L-Arginine:tRNA(Arg) ligase (AMP-forming), EC 6.1.1.19
   2 H(+) + diphosphate(3-) + AMP + Arg-tRNA(Arg) ⇌ ATP + L-argininium(1+) + tRNA(Arg)  (intracellular)
   Genes: SACRON12I_RS06675

9. glycine:tRNA(Gly) ligase (AMP-forming), EC 6.1.1.14
   H(+) + diphosphate(3-) + AMP + glycyl-tRNA(Gly) ⇌ glycine + ATP + tRNA(Gly)  (intracellular)
   Genes: glyS

10. L-Aspartate:tRNA(Asp) ligase (AMP-forming), EC 6.1.1.12, 6.1.1.23
   ATP + L-aspartate(1-) + tRNA(Asp) ⇌ diphosphate(3-) + AMP + L-aspartyl-tRNA(Asn)  (intracellular)
   Genes: aspS

11. L-Serine:tRNA(Ser) ligase (AMP-forming), EC 6.1.1.11
   H(+) + diphosphate(3-) + AMP + L-seryl-tRNA(Ser) ⇌ ATP + L-serine + tRNA(Ser)  (intracellular)
   Genes: serS

12. L-serine:tRNASec ligase (AMP-forming), EC 6.1.1.11
   H(+) + ATP + L-serine + tRNA(Sec) ⇌ diphosphate(3-) + AMP + L-seryl-tRNA(Sec)  (intracellular)
   Genes: serS

13. L-Methionine:tRNAMet ligase (AMP-forming), EC 6.1.1.10
   H(+) + diphosphate(3-) + AMP + Met-tRNA(Met) ⇌ ATP + L-methionine zwitterion + tRNA(Met)  (intracellular)
   Genes: metG

14. L-Valine:tRNAVal ligase (AMP-forming), EC 6.1.1.9
   H(+) + diphosphate(3-) + AMP + L-valyl-tRNA(Val) ⇌ L-valine zwitterion + ATP + tRNA(Val)  (intracellular)
   Genes: SACRON12I_RS06840

15. L-Alanine:tRNA(Ala) ligase (AMP-forming), EC 6.1.1.7
   H(+) + diphosphate(3-) + AMP + Ala-tRNA(Ala) ⇌ ATP + L-alanine zwitterion + tRNA(Ala)  (intracellular)
   Genes: alaS

16. L-Lysine:tRNALys ligase (AMP-forming), EC 6.1.1.6
   H(+) + ATP + L-lysinium(1+) + MNXM95609 ⇌ diphosphate(3-) + AMP + L-lysyl-tRNA(Lys)  (intracellular)
   Genes: lysS

17. L-Leucine:tRNA(Leu) ligase (AMP-forming), EC 6.1.1.4
   H(+) + diphosphate(3-) + AMP + Leu-tRNA(Leu) ⇌ L-leucine zwitterion + ATP + tRNA(Leu)  (intracellular)
   Genes: leuS or leuS

18. L-Threonine:tRNA(Thr) ligase (AMP-forming), EC 6.1.1.3
   H(+) + diphosphate(3-) + AMP + L-threonyl-tRNA(Thr) ⇌ L-threonine zwitterion + ATP + tRNA(Thr)  (intracellular)
   Genes: thrS

19. L-Tryptophan -tRNA(Trp) ligase (AMP-forming), EC 6.1.1.2
   H(+) + diphosphate(3-) + AMP + L-tryptophyl-tRNA(Trp) ⇌ ATP + tRNA(Trp) + L-tryptophan zwitterion  (intracellular)
   Genes: SACRON12I_RS02180

20. L-Tyrosine:tRNA(Tyr) ligase (AMP-forming), EC 6.1.1.1
   H(+) + diphosphate(3-) + AMP + L-tyrosyl-tRNA(Tyr) ⇌ ATP + L-tyrosine zwitterion + tRNA(Tyr)  (intracellular)
   Genes: SACRON12I_RS00350

21. L-proline:tRNA(Pro) ligase (AMP-forming), EC 6.1.1.15
   H(+) + diphosphate(3-) + AMP + L-prolyl-tRNA(Pro) ⇌ L-proline + ATP + tRNA(Pro)  (intracellular)
   Genes: proS

Genes: SACRON12I_RS07250, ileS, hisS, pheT, pheS, SACRON12I_RS06675, cysS, glyS, aspS, serS, metG, SACRON12I_RS06840, alaS, lysS, leuS, thrS, SACRON12I_RS02180, SACRON12I_RS00350, proS, SACRON12I_RS01765, gatB, SACRON12I_RS04350, gatC, gatA, gatD, gatE

Subsystem: Aminoacyl-tRNA biosynthesis